One subsystem of EMBL GEMs Nocardia soli Y48, a genome-scale metabolic model of Nocardia soli Y48: 5 reactions and 5 genes.
The model file names no subsystems; reactions are grouped by the subsystem or pathway that their identifiers have in BiGG, VMH, KEGG or MetaCyc, so a group may be only a fragment of its pathway.

1. Acetyl CoA C acyltransferase  decanoyl CoA, EC 2.3.1.16
   Acetyl-CoA + Decanoyl CoA ⇌ 3-Oxododecanoyl-CoA + CoA  (cytosol)
   Genes: WP_071930001.1

2. Acetyl CoA C acyltransferase  dodecanoyl CoA
   Acetyl-CoA + Dodecanoyl CoA n C120CoA ⇌ 3-Oxotetradecanoyl-CoA + CoA  (cytosol)
   Genes: WP_071930001.1

3. Acyl CoA dehydrogenase  2 methylbutnoyl CoA, EC 1.3.99.2
   O2 + 2 2-Methylbutanoyl-CoA → 2 H2O + 2 Trans-2-Methylbut-2-enoyl-CoA  (cytosol)
   Genes: WP_071928345.1 or WP_071930458.1

4. Acyl CoA dehydrogenase  decanoyl CoA, EC 1.1.1, 1.3.99.3
   NAD+ + Decanoyl CoA ⇌ Trans-Dec-2-enoyl-CoA + H+ + NADH  (cytosol)
   Genes: WP_071926598.1 or WP_071927661.1

5. Acyl CoA dehydrogenase  dodecanoyl CoA
   NAD+ + Dodecanoyl CoA n C120CoA ⇌ H+ + NADH + Trans Dodec 2 enoyl CoA  (cytosol)
   Genes: WP_071926598.1 or WP_071927661.1

Genes: WP_071930001.1, WP_071928345.1, WP_071930458.1, WP_071926598.1, WP_071927661.1

Subsystem: Lipids